L_rhamnosus_GG (BioSystemsUM/lab_models): Membrane Lipid Metabolism
Organism: an organism or community that the file does not name
3 reactions and 3 genes.
The model file names no subsystems; reactions are grouped by the subsystem or pathway that their identifiers have in BiGG, VMH, KEGG or MetaCyc, so a group may be only a fragment of its pathway.

reaction | equation | compartment | EC | gene rule | PMID
ACCOAC: Acetyl-CoA carboxylase | Acetyl-CoA + ATP + Bicarbonate => ADP + H+ + Malonyl CoA + Phosphate | cytoplasm | 6.4.1.2 | LG01391 | -
KAT1: 3-ketoacyl-CoA thiolase | 2 Acetyl-CoA <=> Acetoacetyl-CoA + CoA | cytoplasm | 2.3.1.9 | LG01839 | -
KAS14: Beta-ketoacyl-ACP synthase | Acetyl-ACP + H+ + Malonyl-acyl-carrier protein => Acetoacetyl acyl carrier protein + Acyl carrier Protein + CO2 | cytoplasm | 2.3.1.-, 2.3.1.179, 2.3.1.180 | LG02115 | -